pyruvate fermentation to butanoate in Bacteroides xylanisolvens
Subsystem of Generated by homology with MetaCyc database (JunGeng/Microbiota-D3), a genome-scale metabolic model of Bacteroides xylanisolvens. It holds 3 reactions and 3 genes.

1. butyrate kinase, EC 2.7.2.7
   ATP + butanoate <=> ADP + butanoyl phosphate  (system)
   Genes: buk
   Rhea 13588; KEGG R01688

2. phosphotransbutyrylase, EC 2.3.1.19
   butanoyl-CoA + phosphate <=> butanoyl phosphate + CoA  (system)
   Genes: INE92_RS15905
   Rhea 20895; KEGG R01174

3. pyruvate synthase;pyruvate:ferredoxin oxidoreductase;pyruvate ferredoxin oxidoreductase;pyruvate-ferredoxin oxidoreductase, EC 1.2.7.1
   CoA + 2 Oxidized-ferredoxins + pyruvate <=> acetyl-CoA + CO2 + H+ + 2 Reduced-ferredoxins  (system)
   Genes: WP_087318461.1
   Rhea 12768; KEGG R01196

Genes: buk, WP_087318461.1, INE92_RS15905